output (mishakula-group/BioEMMA_article): melatonin degradation II
Organism: an organism or community that the file does not name
18 reactions and 2 genes.

reaction | equation | compartment | EC | gene rule | PMID
Tryptamine:oxygen oxidoreductase(deaminating)(flavin-containing) | H2O + O2 + Tryptamine → H2O2 + NH3 + Indoleacetaldehyde | cytosol | 1.4.3.21, 1.4.3.4, 1.4.3.9 | GJPNBCKF_03318 or GJPNBCKF_03978 | -
Tyramine:oxygen oxidoreductase(deaminating)(flavin-containing) | H2O + O2 + Tyramine → H2O2 + NH3 + 4-Hydroxyphenylacetaldehyde | cytosol | 1.4.3.21, 1.4.3.4, 1.4.3.9 | GJPNBCKF_03318 or GJPNBCKF_03978 | -
Aminoacetone:oxygen oxidoreductase(deaminating)(flavin-containing) | H2O + O2 + Aminoacetone → H2O2 + NH3 + 2-Oxopropanal | cytosol | 1.4.3.21, 1.4.3.4, 1.4.3.9 | GJPNBCKF_03318 or GJPNBCKF_03978 | -
4-[(1R)-2-Amino-1-hydroxyethyl]-1,2-benzenediol:oxygen oxidoreductase(deaminating)(flavin-containing) | H2O + O2 + Arterenol → H2O2 + NH3 + 3,4-Dihydroxymandelaldehyde | cytosol | 1.4.3.21, 1.4.3.4, 1.4.3.9 | GJPNBCKF_03318 or GJPNBCKF_03978 | -
Phenethylamine:oxygen oxidoreductase (deaminating) | H2O + O2 + Phenethylamine → H2O2 + NH3 + alpha-Tolualdehyde | cytosol | 1.4.3.21, 1.4.3.4, 1.4.3.9 | GJPNBCKF_03318 or GJPNBCKF_03978 | -
5-Hydroxytryptamine:oxygen oxidoreductase(deaminating)(flavin-containing) | H2O + O2 + Serotonin → H2O2 + NH3 + 5-Hydroxyindoleacetaldehyde | cytosol | 1.4.3.21, 1.4.3.4, 1.4.3.9 | GJPNBCKF_03318 or GJPNBCKF_03978 | -
4-[(1R)-1-Hydroxy-2-(methylamino)ethyl]-1,2-benzenediol:oxygen oxidoreductase(deaminating)(flavin-containing) | H2O + O2 + L-Adrenaline → H2O2 + 3,4-Dihydroxymandelaldehyde + Methanamine | cytosol | 1.4.3.21, 1.4.3.4, 1.4.3.9 | GJPNBCKF_03318 or GJPNBCKF_03978 | -
N-Acetylputrescine:oxygen oxidoreductase(deaminating)(flavin-containing) | H2O + O2 + N-Acetylputrescine → H2O2 + NH3 + N4-Acetylaminobutanal | cytosol | 1.4.3.21, 1.4.3.4, 1.4.3.9 | GJPNBCKF_03318 or GJPNBCKF_03978 | -
4-(2-Aminoethyl)-1,2-benzenediol:oxygen oxidoreductase(deaminating)(flavin-containing) | H2O + O2 + Dopamine → H2O2 + NH3 + Protocatechuatealdehyde | cytosol | 1.4.3.21, 1.4.3.4, 1.4.3.9 | GJPNBCKF_03318 or GJPNBCKF_03978 | -
N-Methylhistamine:oxygen oxidoreductase (deaminating) (copper-containing) | H2O + O2 + 3-Methylhistamine → H2O2 + NH3 + Methylimidazoleacetaldehyde | cytosol | 1.4.3.21, 1.4.3.4, 1.4.3.9 | GJPNBCKF_03318 or GJPNBCKF_03978 | -
3-Methoxytyramine:oxygen oxidoreductase (deaminating) (copper-containing) | H2O + O2 + 3-Methoxytyramine → H2O2 + NH3 + 3-Methoxy-4-hydroxyphenylacetaldehyde | cytosol | 1.4.3.21, 1.4.3.4, 1.4.3.9 | GJPNBCKF_03318 or GJPNBCKF_03978 | -
L-Normetanephrine:oxygen oxidoreductase (deaminating) (copper-containing) | H2O + O2 + L-Normetanephrine → H2O2 + NH3 + 3-Methoxy-4-hydroxyphenylglycolaldehyde | cytosol | 1.4.3.21, 1.4.3.4, 1.4.3.9 | GJPNBCKF_03318 or GJPNBCKF_03978 | -
L-Metanephrine:oxygen oxidoreductase (deaminating) (flavin-containing) | H2O + O2 + L-Metanephrine → H2O2 + Methanamine + 3-Methoxy-4-hydroxyphenylglycolaldehyde | cytosol | 1.4.3.21, 1.4.3.4, 1.4.3.9 | GJPNBCKF_03318 or GJPNBCKF_03978 | -
3-Hydroxykynurenamine:oxygen oxidoreductase(deaminating)(flavin-containing) | O2 + 3-Hydroxykynurenamine → H2O2 + NH3 + Quinoline-4,8-diol | cytosol | 1.4.3.21, 1.4.3.4, 1.4.3.9 | GJPNBCKF_03318 or GJPNBCKF_03978 | -
5-Hydroxykynurenamine:oxygen oxidoreductase(deaminating)(flavin-containing) | O2 + 5-Hydroxykynurenamine → H2O2 + NH3 + Quinoline-4,6-diol | cytosol | 1.4.3.21, 1.4.3.4, 1.4.3.9 | GJPNBCKF_03318 or GJPNBCKF_03978 | -
didemethylcitalopram:oxygen oxidoreductase(deaminating)(flavin-containing) | H2O + O2 + Didemethylcitalopram → H2O2 + NH3 + Citalopram aldehyde | cytosol | 1.4.3.21, 1.4.3.4, 1.4.3.9 | GJPNBCKF_03318 or GJPNBCKF_03978 | -
Citalopram:oxygen oxidoreductase(deaminating)(flavin-containing) | H2O + O2 + Citalopram → H2O2 + Citalopram aldehyde + (CH3)2NH | cytosol | 1.4.3.21, 1.4.3.4, 1.4.3.9 | GJPNBCKF_03318 or GJPNBCKF_03978 | -
Demethylcitalopram:oxygen oxidoreductase(deaminating)(flavin-containing) | H2O + O2 + Demethylcitalopram → H2O2 + Methanamine + Citalopram aldehyde | cytosol | 1.4.3.21, 1.4.3.4, 1.4.3.9 | GJPNBCKF_03318 or GJPNBCKF_03978 | -